Path2Models BMID000000142455: genome-scale metabolic model of Candidatus Kinetoplastibacterium crithidii (ex Angomonas deanei ATCC 30255)
Generated automatically from KEGG and MetaCyc with the SuBliMinaL Toolbox for the Path2Models project (PMID 24180668). The file also holds 563 placeholder transport steps without genes, one for each metabolite, which are not listed.

The model has 482 reactions, 1070 metabolites and 261 genes. Metabolites by compartment: intracellular 520, extracellular 517, biomass 33.
The model assigns no subsystems; reactions are grouped by the KEGG pathway of their KEGG reaction, so a group may be only a fragment of its pathway. Arrows are two-way because the pipeline did not curate directions.

Subsystems (reactions, genes):
- Purine metabolism: 57, 37
- Fatty acid biosynthesis: 43, 11
- Pyrimidine metabolism: 39, 32
- Phenylalanine, tyrosine and tryptophan biosynthesis: 31, 19
- Glycolysis / Gluconeogenesis: 26, 21
- Pyruvate metabolism: 23, 19
- Aminoacyl-tRNA biosynthesis: 23, 25
- One carbon pool by folate: 18, 7
- Valine, leucine and isoleucine biosynthesis: 17, 10
- Folate biosynthesis: 17, 8
- Pantothenate and CoA biosynthesis: 16, 11
- Carbon fixation in photosynthetic organisms: 15, 10
- Citrate cycle (TCA cycle): 15, 11
- Methane metabolism: 13, 13
- Glycine, serine and threonine metabolism: 13, 12
- Reactions with no subsystem: 12, 17
- Lysine biosynthesis: 12, 11
- Porphyrin and chlorophyll metabolism: 12, 11
- Carbon fixation pathways in prokaryotes: 11, 18
- Peptidoglycan biosynthesis: 11, 8
- Biotin metabolism: 11, 6
- Pentose phosphate pathway: 10, 7
- Glycerophospholipid metabolism: 10, 9
- Amino sugar and nucleotide sugar metabolism: 9, 6
- Histidine metabolism: 9, 11
- Riboflavin metabolism: 9, 5
- Nicotinate and nicotinamide metabolism: 9, 5
- Biosynthesis of unsaturated fatty acids: 8, 6
- Vitamin B6 metabolism: 8, 4
- Cysteine and methionine metabolism: 7, 5
- Arginine and proline metabolism: 7, 6
- Thiamine metabolism: 7, 5
- Fructose and mannose metabolism: 6, 3
- Propanoate metabolism: 6, 8
- Alanine, aspartate and glutamate metabolism: 6, 7
- Lipopolysaccharide biosynthesis: 6, 6
- C5-Branched dibasic acid metabolism: 5, 7
- Phenylalanine metabolism: 5, 4
- Inositol phosphate metabolism: 4, 3
- Valine, leucine and isoleucine degradation: 4, 6
- Tyrosine metabolism: 4, 4
- Glutathione metabolism: 4, 4
- Streptomycin biosynthesis: 4, 5
- Glyoxylate and dicarboxylate metabolism: 3, 2
- Butanoate metabolism: 3, 6
- Lysine degradation: 3, 3
- Selenocompound metabolism: 3, 2
- Polyketide sugar unit biosynthesis: 3, 3
- Terpenoid backbone biosynthesis: 3, 3
- Carotenoid biosynthesis: 3, 1
- Pentose and glucuronate interconversions: 2, 2
- Novobiocin biosynthesis: 2, 4
- Isoquinoline alkaloid biosynthesis: 2, 3
- Tropane, piperidine and pyridine alkaloid biosynthesis: 2, 3
- D-Glutamine and D-glutamate metabolism: 2, 2
- Glycerolipid metabolism: 2, 3
- Chloroalkane and chloroalkene degradation: 2, 1
- Naphthalene degradation: 2, 1
- Lipoic acid metabolism: 2, 1
- Retinol metabolism: 2, 1
- Galactose metabolism: 1, 1
- Starch and sucrose metabolism: 1, 1
- Cyanoamino acid metabolism: 1, 1
- Ubiquinone and other terpenoid-quinone biosynthesis: 1, 3
- Benzoxazinoid biosynthesis: 1, 1
- Biosynthesis of vancomycin group antibiotics: 1, 1
- D-Alanine metabolism: 1, 1
- Tetracycline biosynthesis: 1, 4
- Aflatoxin biosynthesis: 1, 4
- beta-Alanine metabolism: 1, 1
- Nitrogen metabolism: 1, 1
- Fatty acid elongation: 1, 1
- Zeatin biosynthesis: 1, 1
- Biosynthesis of ansamycins: 1, 1
- Toluene degradation: 1, 1

Biomass reaction BIOMASS_REACTION: glycine + L-tyrosine zwitterion + L-aspartate(1-) + L-lysinium(1+) + L-threonine zwitterion + L-isoleucine zwitterion + L-leucine zwitterion + L-valine zwitterion + L-argininium(1+) + L-asparagine zwitterion + glutamate(1-) + L-glutamine zwitterion + L-proline + L-histidine zwitterion + L-alanine zwitterion + L-serine + L-cysteine zwitterion + L-methionine zwitterion + L-phenylalanine + L-tryptophan zwitterion + AMP + GMP(3-) + CMP + UMP(2-) + dAMP + dGMP(2-) + dCMP(2-) + dTMP + glycogen + ATP => ADP + phosphate + biomass